# Cardiolipin Biosynthesis CL(10:0/a-15:0/i-16:0/18:2(9Z,11Z)) (PW181492)

Organism: Homo sapiens
Category: Metabolic

## Description
Cardiolipin (CL) is an important component of the inner mitochondrial membrane where it constitutes about 20% of the total lipid composition. It is essential for the optimal function of numerous enzymes that are involved in mitochondrial energy metabolism (Wikipedia). Cardiolipin biosynthesis occurs mainly in the mitochondria, but there also exists an alternative synthesis route for CDP-diacylglycerol that takes place in the endoplasmic reticulum. This second route may supplement this pathway. All membrane-localized enzymes are coloured dark green in the image. First, dihydroxyacetone phosphate (or glycerone phosphate) from glycolysis is used by the cytosolic enzyme glycerol-3-phosphate dehydrogenase [NAD(+)] to synthesize sn-glycerol 3-phosphate. Second, the mitochondrial outer membrane enzyme glycerol-3-phosphate acyltransferase esterifies an acyl-group to the sn-1 position of sn-glycerol 3-phosphate to form 1-acyl-sn-glycerol 3-phosphate (lysophosphatidic acid or LPA). Third, the enzyme 1-acyl-sn-glycerol-3-phosphate acyltransferase converts LPA into phosphatidic acid (PA or 1,2-diacyl-sn-glycerol 3-phosphate) by esterifying an acyl-group to the sn-2 position of the glycerol backbone. PA is then transferred to the inner mitochondrial membrane to continue cardiolipin synthesis. Fourth, magnesium-dependent phosphatidate cytidylyltransferase catalyzes the conversion of PA into CDP-diacylglycerol. Fifth, CDP-diacylglycerol--glycerol-3-phosphate 3-phosphatidyltransferase synthesizes phosphatidylglycerophosphate (PGP). Sixth, phosphatidylglycerophosphatase and protein-tyrosine phosphatase dephosphorylates PGP to form phosphatidylglycerol (PG). Last, cardiolipin synthase catalyzes the synthesis of cardiolipin by transferring a phosphatidyl group from a second CDP-diacylglycerol to PG. It requires a divalent metal cation cofactor.

## Reactions among these elements
1. Dihydroxyacetone phosphate + NADH => Glycerol 3-phosphate + NAD; enzyme: Glycerol-3-phosphate dehydrogenase [NAD(+)], cytoplasmic (GPD1)
2. Decanoyl-CoA + Glycerol 3-phosphate => Coenzyme A + LysoPA(10:0/0:0); enzyme: Glycerol-3-phosphate acyltransferase (GPAM), glycerol-3-phosphate acyltransferase
3. LysoPA(10:0/0:0) + Anteisopentadecanoyl-CoA => Coenzyme A + PA(10:0/a-15:0); enzyme: 1-Acyl-sn-glycerol-3-phosphate acyltransferase epsilon

## Proteins
Glycerol-3-phosphate dehydrogenase [NAD(+)], cytoplasmic (GPD1, P21695); 1-Acyl-sn-glycerol-3-phosphate acyltransferase epsilon (AGPAT5, Q9NUQ2); Phosphatidate cytidylyltransferase 2 (CDS2, O95674); CDP-diacylglycerol--glycerol-3-phosphate 3-phosphatidyltransferase, mitochondrial (PGS1, Q32NB8); Phosphatidylglycerophosphatase and protein-tyrosine phosphatase 1 (PTPMT1, Q8WUK0); Cardiolipin synthase (CRLS1, Q9UJA2); Glycerol-3-phosphate acyltransferase

## Genes in the diagram
GPAM

## Metabolites
Anteisopentadecanoyl-CoA; CDP-DG(i-16:0/18:2(9Z,11Z)); Coenzyme A; Cytidine monophosphate; Cytidine triphosphate; Decanoyl-CoA; Dihydroxyacetone phosphate; Glycerol 3-phosphate; Hydrogen Ion; LysoPA(10:0/0:0); NAD; NADH; PA(10:0/a-15:0); PG(16:0/16:0); Phosphate; Pyrophosphate; Water

## References
PMID 16678169, PMID 21173190, PMID 22409430, PMID 18238778, PMID 16460752